One subsystem of AGORA2 Staphylococcus epidermidis BCM HMP0060, a genome-scale metabolic model of Staphylococcus epidermidis BCM HMP0060, version 2.01: 21 reactions and 30 genes.

1. Deoxyribokinase, EC 2.7.1.15
   ATP + 2-deoxy-D-ribose => 2-deoxy-D-ribose 5-phosphate(2-) + ADP + H+  (cytosol)
   Genes: WP_002438126.1 or HMPREF0789_RS09375

2. 2-Deoxy-D-ribose-5-phosphate acetaldehyde-lyase, EC 4.1.2.4
   2-deoxy-D-ribose 5-phosphate(2-) <=> Acetaldehyde + Glyceraldehyde 3-phosphate  (cytosol)
   Genes: HMPREF0789_RS00920 or hxlA [WP_001832167.1]

3. Transaldolase, EC 2.2.1.2
   Glyceraldehyde 3-phosphate + Sedoheptulose 7-phosphate <=> D-Erythrose 4-phosphate + D-Fructose 6-phosphate  (cytosol)
   Genes: 525374.3.1784_41.peg

4. Sedoheptulose 1,7-bisphosphate D-glyceraldehyde-3-phosphate-lyase, EC 4.1.2.13
   Sedoheptulose 1,7-bisphosphate <=> Dihydroxyacetone phosphate + D-Erythrose 4-phosphate  (cytosol)
   Genes: HMPREF0789_RS00855 or HMPREF0789_RS09675

5. Transketolase, EC 2.2.1.1
   D-Erythrose 4-phosphate + D-xylulose 5-phosphate(2-) <=> D-Fructose 6-phosphate + Glyceraldehyde 3-phosphate  (cytosol)
   Genes: 525374.3.1323_42.peg

6. Transketolase, EC 2.2.1.1
   alpha-D-Ribose 5-phosphate + D-xylulose 5-phosphate(2-) <=> Glyceraldehyde 3-phosphate + Sedoheptulose 7-phosphate  (cytosol)
   Genes: 525374.3.1323_42.peg

7. ATPSedoheptulose 7-phosphate 1-phosphotransferase, EC 2.7.1.11
   ATP + Sedoheptulose 7-phosphate => ADP + H+ + Sedoheptulose 1,7-bisphosphate  (cytosol)
   Genes: HMPREF0789_RS02370 or (WP_002456016.1 or HMPREF0789_RS07645 or HMPREF0789_RS07640)

8. 2-Deoxy-D-Ribose 1-Phosphate 1, 5-Phosphomutase Ec:5.4.2.7
   2-Deoxy-D-ribose 1-phosphate <=> 2-deoxy-D-ribose 5-phosphate(2-)  (cytosol)
   Genes: WP_002495578.1 or HMPREF0789_RS00910

9. beta-D-Glucose-6-phosphateNADP+ 1-oxoreductase, EC 1.1.1.49
   beta-D-glucose 6-phosphate + NADP+ <=> 6-phospho-D-glucono-1,5-lactone + H+ + NADPH  (cytosol)
   Genes: 525374.3.1533_46.peg or 525374.3.930_46.peg or 525374.3.931_46.peg

10. 6-Phosphogluconolactonase, EC 3.1.1.31
   6-phospho-D-glucono-1,5-lactone + H2O => 6-Phospho-D-gluconate + H+  (cytosol)
   Genes: 525374.3.2132_32.peg

11. Phosphogluconate Dehydrogenase, EC 1.1.1.351, 1.1.1.44
   6-Phospho-D-gluconate + NADP+ => CO2 + NADPH + D-ribulose 5-phosphate(2-)  (cytosol)
   Genes: 525374.3.1536_18.peg

12. Ribulose 5-Phosphate 3-Epimerase, EC 5.1.3.1
   D-ribulose 5-phosphate(2-) <=> D-xylulose 5-phosphate(2-)  (cytosol)
   Genes: rpe [WP_001830173.1] or HMPREF0789_RS04500

13. glucose 6-phosphate dehydrogenase
   D-Glucose 6-phosphate + NADP+ => 6-phospho-D-glucono-1,5-lactone + H+ + NADPH  (cytosol)
   Genes: 525374.3.1533_46.peg or 525374.3.930_46.peg or 525374.3.931_46.peg

14. gluconokinase, EC 2.7.1.12
   ATP + D-gluconate => 6-Phospho-D-gluconate + ADP + H+  (cytosol)
   Genes: HMPREF0789_RS09205 or HMPREF0789_RS09205

15. Phosphopentomutase, EC 5.4.2.-, 5.4.2.2, 5.4.2.7
   alpha-D-Ribose 1-phosphate <=> alpha-D-Ribose 5-phosphate  (cytosol)
   Genes: HMPREF0789_RS00910 or WP_002495578.1

16. Phosphoribosylpyrophosphate Synthetase, EC 2.7.6.1
   ATP + alpha-D-Ribose 5-phosphate <=> AMP + H+ + 5-Phospho-alpha-D-ribose 1-diphosphate  (cytosol)
   Genes: EQW00_RS11410 [WP_001832233.1] or HMPREF0789_RS00345

17. Ribokinase, EC 2.7.1.15
   ATP + D-ribose => ADP + H+ + alpha-D-Ribose 5-phosphate  (cytosol)
   Genes: HMPREF0789_RS09375 or WP_002438126.1

18. D-Ribulokinase, EC 2.7.1.47
   ATP + D-ribulose => ADP + H+ + D-ribulose 5-phosphate(2-)  (cytosol)
   Genes: (WP_002438418.1 or HMPREF0789_RS08615) or (HMPREF0789_RS00730 or WP_001829971.1)

19. L-ribulokinase (L-ribulose), EC 2.7.1.16
   ATP + L-Ribulose => ADP + H+ + L-Ribulose 5-phosphate  (cytosol)
   Genes: WP_002438418.1 or HMPREF0789_RS08615

20. Xylitol Dehydrogenase (D-Xyulose-Forming), EC 1.1.1.9
   NAD+ + xylitol <=> H+ + NADH + D-xylulose  (cytosol)
   Genes: HMPREF0789_RS07670

21. Xylulokinase, EC 2.7.1.17
   ATP + D-xylulose => ADP + H+ + D-xylulose 5-phosphate(2-)  (cytosol)
   Genes: HMPREF0789_RS09370

Subsystem: Pentose phosphate pathway